One subsystem of Listeria_monocytogenes_J0161_FSL_R2_499 (opencobra/cobratoolbox), a genome-scale metabolic model of Listeria monocytogenes J0161: 34 reactions and 17 genes.

1. (S)-2-methylbutanoyl-CoA:enzyme N6-(dihydrolipoyl)lysine S-(2-methylbutanoyl)transferase
   2-methylbutanoyl-CoA(4-) + dihydrolipoamide <=> Coenzyme A + S-(2-Methylbutanoyl)-dihydrolipoamide  (cytosol)
   Genes: 393130.11.peg.1418

2. 3-methylbutanoyl-CoA:enzyme N6-(dihydrolipoyl)lysine
   dihydrolipoamide + Isovaleryl-CoA <=> Coenzyme A + S-(2-Methylbutanoyl)-dihydrolipoamide  (cytosol)
   Genes: 393130.11.peg.1418

3. LPAMMBT2
   2-Methyl-1-hydroxybutyl-TPP + lipoamide <=> S-(2-Methylbutanoyl)-dihydrolipoamide + Thiamine diphosphate  (cytosol)
   Genes: 393130.11.peg.1416 and 393130.11.peg.1417

4. Branched-chain alpha-keto acid dehydrogenase, E1 component, beta subunit (EC 1.2.4.4)
   proton + Thiamine diphosphate + 3-methyl-2-oxobutanoate => carbon dioxide + 2-Methyl-1-hydroxypropyl-TPP  (cytosol)
   Genes: 393130.11.peg.1416 and 393130.11.peg.1417

5. LPAMMPT
   2-Methyl-1-hydroxypropyl-TPP + lipoamide <=> Thiamine diphosphate + S-(2-Methylpropanoyl)-dihydrolipoamide  (cytosol)
   Genes: 393130.11.peg.1416 and 393130.11.peg.1417

6. 2-methylpropanoyl-coa[c]:enzyme N6-(dihydrolipoyl)lysine
   dihydrolipoamide + isobutyryl-CoA(4-) <=> Coenzyme A + S-(2-Methylpropanoyl)-dihydrolipoamide  (cytosol)
   Genes: 393130.11.peg.1418

7. 3 methyl 2 oxopentanoate decarboxylase
   proton + Thiamine diphosphate + 3-methyl-2-oxopentanoate => carbon dioxide + 2-Methyl-1-hydroxybutyl-TPP  (cytosol)
   Genes: 393130.11.peg.1416 and 393130.11.peg.1417

8. 4-methyl-2-oxopentanoate decarboxylase
   proton + Thiamine diphosphate + 4-methyl-2-oxopentanoate => carbon dioxide + 3-Methyl-1-hydroxybutyl-TPP  (cytosol)
   Genes: 393130.11.peg.1416 and 393130.11.peg.1417

9. LPAMMBT
   3-Methyl-1-hydroxybutyl-TPP + lipoamide <=> Thiamine diphosphate + S-(3-Methylbutanoyl)-dihydrolipoamide  (cytosol)
   Genes: 393130.11.peg.1416 and 393130.11.peg.1417

10. (S)-2-Aceto-2-hydroxybutanoate pyruvate-lyase (carboxylating)
   Hydroxy ethyl Thiamin diphosphate + 2-Oxobutanoate <=> (S)-2-Aceto-2-hydroxybutanoate + Thiamine diphosphate  (cytosol)
   Genes: 393130.11.peg.2035 and 393130.11.peg.2034

11. (S)-2-Aceto-2-hydroxybutanoate isomerase
   (S)-2-Aceto-2-hydroxybutanoate <=> (R)-3-Hydroxy-3-methyl-2-oxopentanoate  (cytosol)
   Genes: 393130.11.peg.2036

12. (R)-2,3-Dihydroxy-3-methylpentanoate:NADP+ oxidoreductase
   (R)-2,3-Dihydroxy-3-methylpentanoate + Nicotinamide adenine dinucleotide phosphate <=> (R)-3-Hydroxy-3-methyl-2-oxopentanoate + proton + Nicotinamide adenine dinucleotide phosphate - reduced  (cytosol)
   Genes: 393130.11.peg.2036

13. ketol-acid reductoisomerase (2-Acetolactate), EC 1.1.1.86
   proton + Nicotinamide adenine dinucleotide phosphate - reduced + (S)-2-Aceto-2-hydroxybutanoate <=> (R)-2,3-Dihydroxy-3-methylpentanoate + Nicotinamide adenine dinucleotide phosphate  (cytosol)
   Genes: 393130.11.peg.2036

14. Dihydroxy-acid dehydratase (2,3-dihydroxy-3-methylpentanoate), EC 4.2.1.9
   (R)-2,3-Dihydroxy-3-methylpentanoate => Water + 3-methyl-2-oxopentanoate  (cytosol)
   Genes: 393130.11.peg.2033

15. isoleucine transaminase, EC 2.6.1.42
   2-Oxoglutarate + L-isoleucine <=> 3-methyl-2-oxopentanoate + L-glutamate(1-)  (cytosol)
   Genes: 393130.11.peg.1031

16. leucine transaminase, EC 2.6.1.42, 2.6.1.6, 2.6.1.67
   2-Oxoglutarate + L-leucine <=> 4-methyl-2-oxopentanoate + L-glutamate(1-)  (cytosol)
   Genes: 393130.11.peg.1031

17. valine transaminase, EC 2.6.1.42, 2.6.1.6
   2-Oxoglutarate + L-valine <=> 3-methyl-2-oxobutanoate + L-glutamate(1-)  (cytosol)
   Genes: 393130.11.peg.1031

18. 3-methyl-2-oxobutanoate synthase
   proton + Coenzyme A + 3-Carboxy-3-hydroxy-4-methylpentanoate <=> Water + 3-methyl-2-oxobutanoate + Acetyl-CoA  (cytosol)
   Genes: 393130.11.peg.2037

19. pyruvatethiamin diphosphate acetaldehydetransferase
   proton + Thiamine diphosphate + pyruvate => carbon dioxide + Hydroxy ethyl Thiamin diphosphate  (cytosol)
   Genes: 393130.11.peg.2035 and 393130.11.peg.2034

20. 2-Acetolactate pyruvate-lyase (carboxylating), EC 2.2.1.6
   Thiamine diphosphate + (S)-2-Acetolactate <=> pyruvate + Hydroxy ethyl Thiamin diphosphate  (cytosol)
   Genes: 393130.11.peg.2035 and 393130.11.peg.2034

21. Lipoamide synthase
   Thiamine diphosphate + S-Acetyldihydrolipoamide => Hydroxy ethyl Thiamin diphosphate + lipoamide  (cytosol)
   Genes: 393130.11.peg.1108 and 393130.11.peg.1107

22. dihydroxy-acid dehydratase (2,3-dihydroxy-3-methylbutanoate), EC 4.2.1.9
   (R)-2,3-Dihydroxy-3-methylbutanoate => Water + 3-methyl-2-oxobutanoate  (cytosol)
   Genes: 393130.11.peg.2033

23. 3-isopropylmalate dehydrogenase (EC 1.1.1.85)
   Nicotinamide adenine dinucleotide + 3-Carboxy-2-hydroxy-4-methylpentanoate <=> proton + Nicotinamide adenine dinucleotide - reduced + 3-Carboxy-4-methyl-2-oxopentanoate  (cytosol)
   Genes: 393130.11.peg.2038

24. 3-isopropylmalate dehydratase, EC 4.2.1.33
   3-Carboxy-2-hydroxy-4-methylpentanoate <=> Water + 2-Isopropylmaleate  (cytosol)
   Genes: 393130.11.peg.2040 and 393130.11.peg.2039

25. 2-isopropylmalate hydratase, EC 4.2.1.33
   Water + 2-Isopropylmaleate <=> 3-Carboxy-3-hydroxy-4-methylpentanoate  (cytosol)
   Genes: 393130.11.peg.2039 and 393130.11.peg.2040

26. ketol-acid reductoisomerase (2,3-dihydroxy-3-methylbutanoate), EC 1.1.1.383, 1.1.1.86
   Nicotinamide adenine dinucleotide phosphate + (R)-2,3-Dihydroxy-3-methylbutanoate <=> proton + Nicotinamide adenine dinucleotide phosphate - reduced + (S)-2-Acetolactate  (cytosol)
   Genes: 393130.11.peg.2036

27. (S)-2-Acetolactate isomerase
   (S)-2-Acetolactate <=> 2-Oxo-3-hydroxyisovalerate  (cytosol)
   Genes: 393130.11.peg.2036

28. ketol-acid reductoisomerase (2,3-dihydroxy-3-methylbutanoate)
   Nicotinamide adenine dinucleotide phosphate + (R)-2,3-Dihydroxy-3-methylbutanoate <=> proton + Nicotinamide adenine dinucleotide phosphate - reduced + 2-Oxo-3-hydroxyisovalerate  (cytosol)
   Genes: 393130.11.peg.2036

29. Leucine oxidation by gut bacteria
   2 Water + 3 L-leucine => carbon dioxide + 3 Ammonium + 2 Isocaproate + Isovalerate, 3-Methylbutanoate  (cytosol)

30. 2-Methylacetyl-CoA thiolase, EC 2.3.1.16, 2.3.1.9
   Coenzyme A + 2-methylacetoacetyl-CoA(4-) => Acetyl-CoA + Propanoyl-CoA  (cytosol)
   Genes: 393130.11.peg.1459

31. methylmalonate-semialdehyde dehydrogenase, EC 1.2.1.27
   Coenzyme A + Nicotinamide adenine dinucleotide + 2-methyl-3-oxopropanoate => carbon dioxide + Nicotinamide adenine dinucleotide - reduced + Propanoyl-CoA  (cytosol)
   Genes: 393130.11.peg.423

32. methylmalonate-semialdehyde dehydrogenase (propanol), EC 1.2.1.87
   Propanal + Coenzyme A + Nicotinamide adenine dinucleotide => proton + Nicotinamide adenine dinucleotide - reduced + Propanoyl-CoA  (cytosol)
   Genes: 393130.11.peg.1206

33. methylmalonate-semialdehyde dehydrogenase (malonic semialdehyde), EC 1.2.1, 1.2.1.18, 1.2.1.27
   Coenzyme A + Nicotinamide adenine dinucleotide + 3-oxopropanoate => carbon dioxide + Acetyl-CoA + Nicotinamide adenine dinucleotide - reduced  (cytosol)
   Genes: 393130.11.peg.423

34. Valine oxidation by gut bacteria
   4 Water + 5 L-valine => proton + carbon dioxide + 5 Ammonium + 6 Isobutyrate, 2-Methylpropanoate  (cytosol)

Subsystem: Valine, leucine, and isoleucine metabolism